Fatty acid biosynthesis in Escherichia coli O157:H7 str. EDL933
Subsystem of Path2Models BMID000000141006, a genome-scale metabolic model of Escherichia coli O157:H7 str. EDL933. It holds 43 reactions and 16 genes.
The model assigns no subsystems; reactions are grouped by the KEGG pathway of their KEGG reaction, so a group may be only a fragment of its pathway. Arrows are two-way because the pipeline did not curate directions.

1. R07765 (MNXR1839_i), EC 1.3.1.93
   H(+) + NADH(2-) + (2E)-Octadecenoyl-[acp] ⇌ Octadecanoyl-[acyl-carrier protein] + NAD(+)  (intracellular)
   Genes: Z2512
   KEGG R07765

2. Hexadecanoyl-[acyl-carrier protein]:malonyl-CoA C-acyltransferase(decarboxylating, oxoacyl- and enoyl-reducing) (MNXR1835_i), EC 1.3.1.9, 2.3.1.86
   H(+) + NADH(2-) + trans-Hexadec-2-enoyl-[acp] ⇌ NAD(+) + palmitoyl-[acyl-carrier protein]  (intracellular)
   Genes: Z2512
   KEGG R04969

3. R07762 (MNXR36453_i), EC 2.3.1.179, 2.3.1.199, 2.3.1.41
   CO(2) + 3-Oxostearoyl-[acp] + holo-[acyl-carrier protein] ⇌ carboxyacetyl-[acyl-carrier protein] + palmitoyl-[acyl-carrier protein]  (intracellular)
   Genes: Z1734 or Z4866 or Z3586 or Z4863
   KEGG R07762

4. Hexadecanoyl-[acyl-carrier protein:malonyl-CoA C-acyltransferase(decarboxylating, oxoacyl- and enoyl-reducing and thioester-hydrolysing) (MNXR1836_i), EC 1.3.1.10, 2.3.1.85
   H(+) + trans-Hexadec-2-enoyl-[acp] + NADPH ⇌ NADP(+) + palmitoyl-[acyl-carrier protein]  (intracellular)
   Genes: Z2512
   KEGG R04970

5. R07763 (MNXR192_i), EC 1.1.1.100
   H(+) + 3-Oxostearoyl-[acp] + NADPH ⇌ 3-Hydroxyoctadecanoyl-[acp] + NADP(+)  (intracellular)
   Genes: Z1732 or Z4865
   KEGG R07763

6. R07764 (MNXR148_i), EC 4.2.1.134
   H2O + (2E)-Octadecenoyl-[acp] ⇌ 3-Hydroxyoctadecanoyl-[acp]  (intracellular)
   Genes: Z0192
   KEGG R07764

7. (3R)-3-Hydroxypalmitoyl-[acyl-carrier-protein]:NADP+ oxidoreductase (MNXR190_i), EC 1.1.1.100, 2.3.1.85, 2.3.1.86
   H(+) + 3-oxopalmitoyl-[acyl-carrier protein] + NADPH ⇌ (3R)-3-Hydroxypalmitoyl-[acyl-carrier protein] + NADP(+)  (intracellular)
   Genes: Z1732 or Z4865
   KEGG R04543

8. (3R)-3-Hydroxypalmitoyl-[acyl-carrier-protein] hydro-lyase (MNXR146_i), EC 2.3.1.85, 2.3.1.86, 4.2.1.59, 4.2.1.61
   H2O + trans-Hexadec-2-enoyl-[acp] ⇌ (3R)-3-Hydroxypalmitoyl-[acyl-carrier protein]  (intracellular)
   Genes: Z0192 or Z1304
   KEGG R04544

9. (3R)-3-Hydroxytetradecanoyl-[acyl-carrier-protein]:NADP+ oxidoreductase (MNXR188_i), EC 1.1.1.100, 2.3.1.85, 2.3.1.86
   H(+) + 3-Oxotetradecanoyl-[acp] + NADPH ⇌ (3R)-3-Hydroxytetradecanoyl-[acyl-carrier protein] + NADP(+)  (intracellular)
   Genes: Z1732 or Z4865
   KEGG R04566

10. (3R)-3-Hydroxypalmitoyl-[acyl-carrier-protein] hydro-lyase (MNXR144_i), EC 2.3.1.85, 2.3.1.86, 4.2.1.59, 4.2.1.61
   H2O + trans-Tetradec-2-enoyl-[acp] ⇌ (3R)-3-Hydroxytetradecanoyl-[acyl-carrier protein]  (intracellular)
   Genes: Z0192 or Z1304
   KEGG R04568

11. (3R)-3-Hydroxydodecanoyl-[acyl-carrier-protein]:NADP+ oxidoreductase (MNXR186_i), EC 1.1.1.100, 2.3.1.85, 2.3.1.86
   H(+) + 3-Oxododecanoyl-[acp] + NADPH ⇌ (R)-3-Hydroxydodecanoyl-[acp] + NADP(+)  (intracellular)
   Genes: Z1732 or Z4865
   KEGG R04964

12. (3R)-3-Hydroxybutanoyl-[acyl-carrier-protein] hydro-lyase (MNXR142_i), EC 2.3.1.85, 2.3.1.86, 4.2.1.58, 4.2.1.59, 4.2.1.60, 4.2.1.61
   H2O + trans-Dodec-2-enoyl-[acp] ⇌ (R)-3-Hydroxydodecanoyl-[acp]  (intracellular)
   Genes: Z0192 or Z1304
   KEGG R04965

13. (3R)-3-Hydroxydecanoyl-[acyl-carrier-protein]:NADP+ oxidoreductase (MNXR185_i), EC 1.1.1.100, 2.3.1.85, 2.3.1.86
   H(+) + 3-Oxodecanoyl-[acp] + NADPH ⇌ (3R)-3-Hydroxydecanoyl-[acyl-carrier protein] + NADP(+)  (intracellular)
   Genes: Z1732 or Z4865
   KEGG R04534

14. (3R)-3-Hydroxybutanoyl-[acyl-carrier-protein] hydro-lyase (MNXR141_i), EC 2.3.1.85, 2.3.1.86, 4.2.1.58, 4.2.1.59, 4.2.1.60, 4.2.1.61
   H2O + trans-Dec-2-enoyl-[acp] ⇌ (3R)-3-Hydroxydecanoyl-[acyl-carrier protein]  (intracellular)
   Genes: Z0192 or Z1304
   KEGG R04535

15. (3R)-3-Hydroxyoctanoyl-[acyl-carrier-protein]:NADP+ oxidoreductase (MNXR196_i), EC 1.1.1.100, 2.3.1.85, 2.3.1.86
   H(+) + 3-Oxooctanoyl-[acp] + NADPH ⇌ (3R)-3-Hydroxyoctanoyl-[acyl-carrier protein] + NADP(+)  (intracellular)
   Genes: Z1732 or Z4865
   KEGG R04536

16. (3R)-3-Hydroxybutanoyl-[acyl-carrier-protein] hydro-lyase (MNXR152_i), EC 2.3.1.85, 2.3.1.86, 4.2.1.58, 4.2.1.59, 4.2.1.61
   H2O + trans-Oct-2-enoyl-[acp] ⇌ (3R)-3-Hydroxyoctanoyl-[acyl-carrier protein]  (intracellular)
   Genes: Z0192 or Z1304
   KEGG R04537

17. (3R)-3-Hydroxyhexanoyl-[acyl-carrier-protein]:NADP+ oxidoreductase (MNXR195_i), EC 1.1.1.100, 2.3.1.85, 2.3.1.86
   H(+) + 3-Oxohexanoyl-[acp] + NADPH ⇌ (R)-3-Hydroxyhexanoyl-[acp] + NADP(+)  (intracellular)
   Genes: Z1732 or Z4865
   KEGG R04953

18. (3R)-3-Hydroxybutanoyl-[acyl-carrier-protein] hydro-lyase (MNXR151_i), EC 2.3.1.85, 2.3.1.86, 4.2.1.58, 4.2.1.59
   H2O + trans-Hex-2-enoyl-[acp] ⇌ (R)-3-Hydroxyhexanoyl-[acp]  (intracellular)
   Genes: Z0192 or Z1304
   KEGG R04954

19. (3R)-3-Hydroxybutanoyl-[acyl-carrier protein]:NADP+ oxidoreductase (MNXR15709_i), EC 1.1.1.100, 2.3.1.85, 2.3.1.86
   H(+) + acetoacetyl-[acyl-carrier protein] + NADPH ⇌ NADP(+) + (3R)-3-Hydroxybutanoyl-[acyl-carrier protein]  (intracellular)
   Genes: Z1732 or Z4865
   KEGG R04533

20. (3R)-3-Hydroxybutanoyl-[acyl-carrier-protein] hydro-lyase (MNXR7646_i), EC 4.2.1.58, 4.2.1.59
   H2O + But-2-enoyl-[acyl-carrier protein] ⇌ (3R)-3-Hydroxybutanoyl-[acyl-carrier protein]  (intracellular)
   Genes: Z0192 or Z1304
   KEGG R04428

21. Tetradecanoyl-[acyl-carrier protein]:malonyl-CoA C-acyltransferase(decarboxylating, oxoacyl- and enoyl-reducing and thioester-hydrolysing) (MNXR1832_i), EC 1.3.1.10, 2.3.1.85
   H(+) + trans-Tetradec-2-enoyl-[acp] + NADPH ⇌ NADP(+) + myristoyl-[acyl-carrier protein]  (intracellular)
   Genes: Z2512
   KEGG R04967

22. Tetradecanoyl-[acyl-carrier protein]:malonyl-[acyl-carrier-protein] C-acyltransferase (decarboxylating) (MNXR36129_i), EC 2.3.1.179, 2.3.1.180, 2.3.1.41, 2.3.1.85, 2.3.1.86
   CO(2) + 3-oxopalmitoyl-[acyl-carrier protein] + holo-[acyl-carrier protein] ⇌ carboxyacetyl-[acyl-carrier protein] + myristoyl-[acyl-carrier protein]  (intracellular)
   Genes: Z1734 or Z4866 or Z3586 or Z4863
   KEGG R04968

23. Acyl-[acyl-carrier-protein]:malonyl-[acyl-carrier-protein] C-acyltransferase (decarboxylating) (MNXR36022_i), EC 2.3.1.179, 2.3.1.180, 2.3.1.41, 2.3.1.85, 2.3.1.86
   acetyl-[acyl-carrier protein] + carboxyacetyl-[acyl-carrier protein] ⇌ acetoacetyl-[acyl-carrier protein] + CO(2) + holo-[acyl-carrier protein]  (intracellular)
   Genes: Z1730 or Z3586 or Z4863 or Z1734 or Z4866
   KEGG R04355

24. acetyl-CoA:[acyl-carrier-protein] S-acetyltransferase (MNXR35617_i), EC 2.3.1.179, 2.3.1.180, 2.3.1.38, 2.3.1.41, 2.3.1.85, 2.3.1.86
   CoA + acetyl-[acyl-carrier protein] ⇌ acetyl-CoA(4-) + holo-[acyl-carrier protein]  (intracellular)
   Genes: Z1730
   KEGG R01624

25. dodecanoyl-[acyl-carrier-protein]:malonyl-[acyl-carrier-protein] C-acyltransferase (decarboxylating) (MNXR54913_i), EC 2.3.1.179, 2.3.1.180, 2.3.1.41, 2.3.1.85, 2.3.1.86
   CO(2) + 3-Oxotetradecanoyl-[acp] + holo-[acyl-carrier protein] ⇌ carboxyacetyl-[acyl-carrier protein] + a dodecanoyl-[acp]  (intracellular)
   Genes: Z1734 or Z4866 or Z3586 or Z4863
   KEGG R04726

26. Dodecanoyl-[acyl-carrier protein]:malonyl-CoA C-acyltransferase(decarboxylating, oxoacyl- and enoyl-reducing) (MNXR55308_i), EC 1.3.1.9, 2.3.1.86
   H(+) + NADH(2-) + trans-Dodec-2-enoyl-[acp] ⇌ a dodecanoyl-[acp] + NAD(+)  (intracellular)
   Genes: Z2512
   KEGG R04724

27. Dodecanoyl-[acyl-carrier protein]: malonyl-CoA C-acyltransferase(decarboxylating, oxoacyl- and enoyl-reducing and thioester-hydrolysing) (MNXR55309_i), EC 1.3.1.10, 2.3.1.85
   H(+) + trans-Dodec-2-enoyl-[acp] + NADPH ⇌ NADP(+) + a dodecanoyl-[acp]  (intracellular)
   Genes: Z2512
   KEGG R04725

28. Decanoyl-[acyl-carrier protein]:malonyl-CoA C-acyltransferase(decarboxylating, oxoacyl- and enoyl-reducing and thioester-hydrolysing) (MNXR1826_i), EC 1.3.1.10, 2.3.1.85
   H(+) + trans-Dec-2-enoyl-[acp] + NADPH ⇌ decanoyl-[acyl-carrier protein] + NADP(+)  (intracellular)
   Genes: Z2512
   KEGG R04962

29. Decanoyl-[acyl-carrier protein]:malonyl-[acyl-carrier-protein] C-acyltransferase (decarboxylating) (MNXR36128_i), EC 2.3.1.179, 2.3.1.180, 2.3.1.41, 2.3.1.85, 2.3.1.86
   CO(2) + 3-Oxododecanoyl-[acp] + holo-[acyl-carrier protein] ⇌ decanoyl-[acyl-carrier protein] + carboxyacetyl-[acyl-carrier protein]  (intracellular)
   Genes: Z1734 or Z4866 or Z3586 or Z4863
   KEGG R04963

30. Decanoyl-[acyl-carrier protein]:malonyl-CoA C-acyltransferase(decarboxylating, oxoacyl- and enoyl-reducing) (MNXR1825_i), EC 1.3.1.9, 2.3.1.86
   H(+) + NADH(2-) + trans-Dec-2-enoyl-[acp] ⇌ decanoyl-[acyl-carrier protein] + NAD(+)  (intracellular)
   Genes: Z2512
   KEGG R04961

31. Tetradecanoyl-[acyl-carrier protein]:malonyl-CoA C-acyltransferase(decarboxylating, oxoacyl- and enoyl-reducing) (MNXR1831_i), EC 1.3.1.9, 2.3.1.86
   H(+) + NADH(2-) + trans-Tetradec-2-enoyl-[acp] ⇌ myristoyl-[acyl-carrier protein] + NAD(+)  (intracellular)
   Genes: Z2512
   KEGG R04966

32. Octanoyl-[acyl-carrier protein]:malonyl-CoA C-acyltransferase(decarboxylating, oxoacyl- and enoyl-reducing) (MNXR1847_i), EC 1.3.1.9, 2.3.1.86
   H(+) + NADH(2-) + trans-Oct-2-enoyl-[acp] ⇌ NAD(+) + octanoyl-[acyl-carrier protein]  (intracellular)
   Genes: Z2512
   KEGG R04958

33. Hexanoyl-[acyl-carrier protein]:malonyl-CoA C-acyltransferase(decarboxylating, oxoacyl- and enoyl-reducing) (MNXR1845_i), EC 1.3.1.9, 2.3.1.86
   H(+) + NADH(2-) + trans-Hex-2-enoyl-[acp] ⇌ Hexanoyl-[acp] + NAD(+)  (intracellular)
   Genes: Z2512
   KEGG R04955

34. hexanoyl-[acyl-carrier protein]:malonyl-[acyl-carrier-protein] C-acyltransferase (decarboxylating) (MNXR36126_i), EC 2.3.1.179, 2.3.1.180, 2.3.1.41, 2.3.1.85, 2.3.1.86
   CO(2) + 3-Oxooctanoyl-[acp] + holo-[acyl-carrier protein] ⇌ carboxyacetyl-[acyl-carrier protein] + Hexanoyl-[acp]  (intracellular)
   Genes: Z1734 or Z4866 or Z3586 or Z4863
   KEGG R04957

35. Hexanoyl-[acyl-carrier protein]:oxoacyl- and enoyl-reducing and thioester-hydrolysing) (MNXR1846_i), EC 1.3.1.10, 2.3.1.85
   H(+) + trans-Hex-2-enoyl-[acp] + NADPH ⇌ Hexanoyl-[acp] + NADP(+)  (intracellular)
   Genes: Z2512
   KEGG R04956

36. Octanoyl-[acyl-carrier protein]:malonyl-CoA C-acyltransferase(decarboxylating, oxoacyl- and enoyl-reducing and thioester-hydrolysing) (MNXR1848_i), EC 1.3.1.10, 2.3.1.85
   H(+) + trans-Oct-2-enoyl-[acp] + NADPH ⇌ NADP(+) + octanoyl-[acyl-carrier protein]  (intracellular)
   Genes: Z2512
   KEGG R04959

37. Butyryl-[acyl-carrier protein]:malonyl-CoA C-acyltransferase(decarboxylating, oxoacyl- and enoyl-reducing and thioester-hydrolysing) (MNXR1844_i), EC 1.3.1.10
   H(+) + But-2-enoyl-[acyl-carrier protein] + NADPH ⇌ Butyryl-[acp] + NADP(+)  (intracellular)
   Genes: Z2512
   KEGG R04430

38. butyryl-[acyl-carrier protein]:malonyl-[acyl-carrier-protein] C-acyltransferase (decarboxylating) (MNXR36125_i), EC 2.3.1.179, 2.3.1.180, 2.3.1.41, 2.3.1.85, 2.3.1.86
   CO(2) + 3-Oxohexanoyl-[acp] + holo-[acyl-carrier protein] ⇌ carboxyacetyl-[acyl-carrier protein] + Butyryl-[acp]  (intracellular)
   Genes: Z1734 or Z4866 or Z3586 or Z4863
   KEGG R04952

39. Butyryl-[acyl-carrier protein]:malonyl-CoA C-acyltransferase(decarboxylating, oxoacyl- and enoyl-reducing) (MNXR1843_i), EC 1.3.1.9, 2.3.1.86
   H(+) + NADH(2-) + But-2-enoyl-[acyl-carrier protein] ⇌ Butyryl-[acp] + NAD(+)  (intracellular)
   Genes: Z2512
   KEGG R04429

40. Octanoyl-[acyl-carrier protein]:malonyl-[acyl-carrier-protein] C-acyltransferase (decarboxylating) (MNXR36127_i), EC 2.3.1.179, 2.3.1.180, 2.3.1.41, 2.3.1.85, 2.3.1.86
   CO(2) + 3-Oxodecanoyl-[acp] + holo-[acyl-carrier protein] ⇌ carboxyacetyl-[acyl-carrier protein] + octanoyl-[acyl-carrier protein]  (intracellular)
   Genes: Z1734 or Z4866 or Z3586 or Z4863
   KEGG R04960

41. Malonyl-CoA:[acyl-carrier-protein] S-malonyltransferase (MNXR35619_i), EC 2.3.1.0, 2.3.1.39, 2.3.1.85, 2.3.1.86
   CoA + carboxyacetyl-[acyl-carrier protein] ⇌ malonyl-CoA(5-) + holo-[acyl-carrier protein]  (intracellular)
   Genes: Z1731
   KEGG R01626

42. Acetyl-CoA:carbon-dioxide ligase (ADP-forming) (MNXR358_i), EC 6.4.1.2
   H(+) + malonyl-CoA(5-) + ADP + phosphate ⇌ acetyl-CoA(4-) + ATP + bicarbonate  (intracellular)
   Genes: Z0197 or Z3578 or Z4615 or Z4616
   KEGG R00742

43. Palmitate:CoA ligase (AMP-forming) (MNXR2003_i), EC 6.2.1.12, 6.2.1.3
   diphosphate(3-) + AMP + palmitoyl-CoA ⇌ palmitate + CoA + ATP  (intracellular)
   Genes: Z2848
   KEGG R01280

Genes: Z2512, Z0192, Z1734, Z4866, Z3586, Z4863, Z1732, Z4865, Z1730, Z1304, Z1731, Z2848, Z0197, Z3578, Z4615, Z4616